One subsystem of Puniya2021 - Naive CD4+ T cell metabolic model (tkn-tub/bioelectrodynamics), a genome-scale metabolic model of Homo sapiens: 284 reactions and 15 genes (part 1 of 3).

- 12-HT or M-VI, 12-hydroxy tacrolimus [cytoplasm] <=> 12-HT or M-VI, 12-hydroxy tacrolimus [extracellular]. exit of 12-hydroxy tacrolimus into portal blood, no gene assigned. Tacrolimus is a drug with high permeability to the intestinal membrane ; the low oral dose, its absorption is considered to complete quickly in the upper intestine after oral administration. The authors have shown that tacrolimus is an intrinsically high-permeability drug, but shows significant site dependence in intestinal permeability. The permeability was found to be highest at jejunum followed by ileum ; colon. Tacrolimus is metabolized in the small intestine, ; the metabolites enter portal blood or lumen.
- 12-HT or M-VI, 12-hydroxy tacrolimus [cytoplasm] + ATP [cytoplasm] + H2O [cytoplasm] => 12-HT or M-VI, 12-hydroxy tacrolimus [extracellular] + ADP [cytoplasm] + H+ [cytoplasm] + Orthophosphate [cytoplasm]. efflux of 12-hydroxy tacrolimus into intestinal lumen by ABC transporter, no gene assigned. PMID 12190331. The metabolites of tacrolimus are better substrates of another active transporter than the parent, thus avoiding inhibition of metabolite efflux by the high concentrations of the parent drug.
- 2-hydroxy-atorvastatin-acid / ortho-hydroxy-atorvastatin acid [cytoplasm] + ATP [cytoplasm] + H2O [cytoplasm] => 2-hydroxy-atorvastatin-acid / ortho-hydroxy-atorvastatin acid [extracellular] + ADP [cytoplasm] + H+ [cytoplasm] + Orthophosphate [cytoplasm]. efflux of 2-hydroxy-atorvastatin-acid into bile, encoded by ABCC2 or ABCB1. biliary route was the major route of atorvastatin ; its metabolites. 1% od orally administered atorvastatin was excreted in urine. Renal route is a minor route of elemination of atorvastatin ; its metabolites. ABCC2 aids in canalicular transport of this drug ; its metabolites.
- 2-hydroxy-atorvastatin-acid / ortho-hydroxy-atorvastatin acid [cytoplasm] <=> 2-hydroxy-atorvastatin-acid / ortho-hydroxy-atorvastatin acid [extracellular]. efflux of 2-hydroxy-atorvastatin-acid into portal blood, no gene assigned.
- 2-hydroxy-atorvastatin-acid / ortho-hydroxy-atorvastatin acid + ATP => 2-hydroxy-atorvastatin-lactone / ortho-hydroxy-atorvastatin lactone + AMP + Diphosphate in the cytoplasm. conversion of 2-hydroxy-atorvastatin-acid to its lactone form in hepatocytes, no gene assigned. interconversion of lactone ; acid forms of atorvastatin.
- 2-hydroxy-atorvastatin-lactone / ortho-hydroxy-atorvastatin lactone [cytoplasm] + ATP [cytoplasm] + H2O [cytoplasm] => 2-hydroxy-atorvastatin-lactone / ortho-hydroxy-atorvastatin lactone [extracellular] + ADP [cytoplasm] + H+ [cytoplasm] + Orthophosphate [cytoplasm]. efflux of 2-hydroxy-atorvastatin-lactone into bile, encoded by ABCC2 or ABCB1. biliary route was the major route of atorvastatin ; its metabolites. 1% od orally administered atorvastatin was excreted in urine. Renal route is a minor route of elemination of atorvastatin ; its metabolites. ABCC2 aids in canalicular transport of this drug ; its metabolites.
- 2-hydroxy-atorvastatin-lactone / ortho-hydroxy-atorvastatin lactone [cytoplasm] <=> 2-hydroxy-atorvastatin-lactone / ortho-hydroxy-atorvastatin lactone [extracellular]. efflux of 2-hydroxy-atorvastatin-lactone into portal blood, no gene assigned.
- 3'-S-hydroxy-pravastatin + ATP + CoA => 3'-S-hydroxy-pravastatin-CoA + AMP + Diphosphate in the cytoplasm. 3HPVSCOAhc, no gene assigned.
- 3'-S-hydroxy-pravastatin-CoA [mitochondrion] <=> 3'-S-hydroxy-pravastatin-CoA [cytoplasm]. 3HPVSCOAitm, no gene assigned.
- 3'-S-hydroxy-pravastatin-CoA [cytoplasm] <=> 3'-S-hydroxy-pravastatin-CoA [peroxisome]. 3HPVSCOAitx, no gene assigned.
- 3'-S-hydroxy-pravastatin-CoA + 2 CoA + 2 H2O + 2 NAD+ + Oxygen => 3'-S-hydroxy-pravastatin-tetranor-CoA + 2 Acetyl Coenzyme A + 2 Hydrogen Peroxide + 2 H+ + 2 NADH in the peroxisome. beta oxidation of 3-S-hydroxy-pravastatin-CoA to tetranor-CoA in hepatocytes, peroxisomes (EC 1.3.3.6, 4.2.1.17, 1.1.1.35, 2.3.1.16), encoded by ACOX1 or EHHADH or HSD17B4 or ACAA1. PMID 1680649.
- 3'-S-hydroxy-pravastatin-tetranor-CoA [peroxisome] <=> 3'-S-hydroxy-pravastatin-tetranor-CoA [cytoplasm]. 3HPVSTETCOAitx, no gene assigned.
- 3'-S-hydroxy-pravastatin-tetranor-CoA [mitochondrion] <=> 3'-S-hydroxy-pravastatin-tetranor-CoA [cytoplasm]. 3HPVSTETCOAitm, no gene assigned.
- 3'-S-hydroxy-pravastatin-tetranor-CoA + H2O => 3'-S-hydroxy-pravastatin-tetranor + CoA + H+ in the cytoplasm. 3HPVSTEThc, no gene assigned.
- 3'-S-hydroxy-pravastatin-tetranor [cytoplasm] <=> 3'-S-hydroxy-pravastatin-tetranor [extracellular]. exit of 3-S-hydroxy-pravastatin-tetranor into hepatic vein, no gene assigned. 12 different pravastatin metabolites has been detected in urine in case of humans, after oral administration of pravastatin. However, for this statin, both urine ; biliary excretion exists. Additionally, pravastatin undergoes extensive enterohepatic circulation, when exit is through biliary route.
- 3'-S-hydroxy-pravastatin [cytoplasm] <=> 3'-S-hydroxy-pravastatin [extracellular]. 3-hydroxy pravastatin exit into portal blood, no gene assigned. PMID 11192473. transporter not identified, based on physiological evidence
- 3'-S-hydroxy-pravastatin-CoA + 2 CoA + 2 FAD + 2 H2O + 2 NAD+ => 3'-S-hydroxy-pravastatin-tetranor-CoA + 2 Acetyl Coenzyme A + 2 FADH2 + 2 H+ + 2 NADH + Oxygen in the mitochondrion. beta oxidation of 3-S-hydroxy-pravastatin-CoA to tatranor-CoA derivative in hepatocytes, mitochondria (EC 1.3.99.-, 4.2.1.17, 1.1.1.211, 2.3.1.16), encoded by ACADVL or HADHA or HADHB. PMID 1680649.
- 4-hydroxy-atorvastatin-acid / para-hydroxy-atorvastatin acid [cytoplasm] + ATP [cytoplasm] + H2O [cytoplasm] => 4-hydroxy-atorvastatin-acid / para-hydroxy-atorvastatin acid [extracellular] + ADP [cytoplasm] + H+ [cytoplasm] + Orthophosphate [cytoplasm]. efflux of 4-hydroxy-atorvastatin-acid into bile, encoded by ABCC2 or ABCB1. biliary route was the major route of atorvastatin ; its metabolites. 1% od orally administered atorvastatin was excreted in urine. Renal route is a minor route of elemination of atorvastatin ; its metabolites. ABCC2 aids in canalicular transport of this drug ; its metabolites.
- 4-hydroxy-atorvastatin-acid / para-hydroxy-atorvastatin acid [cytoplasm] <=> 4-hydroxy-atorvastatin-acid / para-hydroxy-atorvastatin acid [extracellular]. efflux of 4-hydroxy-atorvastatin-acid into portal blood, no gene assigned.
- 4-hydroxy-atorvastatin-acid / para-hydroxy-atorvastatin acid + ATP => 4-hydroxy-atorvastatin-lactone / para-hydroxy-atorvastatin lactone + AMP + Diphosphate in the cytoplasm. conversion of 4-hydroxy-atorvastatin-lactone to its acid form in hepatocytes, no gene assigned. interconversion of lactone ; acid forms of atorvastatin.
- 4-hydroxy-atorvastatin-lactone / para-hydroxy-atorvastatin lactone [cytoplasm] + ATP [cytoplasm] + H2O [cytoplasm] => 4-hydroxy-atorvastatin-lactone / para-hydroxy-atorvastatin lactone [extracellular] + ADP [cytoplasm] + H+ [cytoplasm] + Orthophosphate [cytoplasm]. efflux of 4-hydroxy-atorvastatin-lactone into bile, encoded by ABCC2 or ABCB1. biliary route was the major route of atorvastatin ; its metabolites. 1% od orally administered atorvastatin was excreted in urine. Renal route is a minor route of elemination of atorvastatin ; its metabolites. ABCC2 aids in canalicular transport of this drug ; its metabolites.
- 4-hydroxy-atorvastatin-lactone / para-hydroxy-atorvastatin lactone [cytoplasm] <=> 4-hydroxy-atorvastatin-lactone / para-hydroxy-atorvastatin lactone [extracellular]. efflux of 4-hydroxy-atorvastatin-lactone into portal blood, no gene assigned.
- 5-hydroxy-fluvastatin + Uridine-5'-Diphosphate-Glucuronate => 5-hydroxy-fluvastatin-glucuronide + H+ + Uridine Diphosphate in the endoplasmic_reticulum. glucuronidation of 5-hydroxy-fluvastatin, no gene assigned. PMID 8104114.
- 5-hydroxy-fluvastatin-glucuronide [cytoplasm] <=> 5-hydroxy-fluvastatin-glucuronide [endoplasmic_reticulum]. 5OHFVSGLUitr, no gene assigned.
- 5-hydroxy-fluvastatin-glucuronide [cytoplasm] <=> 5-hydroxy-fluvastatin-glucuronide [extracellular]. exit of 5-hydroxy-fluvastatin-glucuronide into hepatic vein for excretion in urine, no gene assigned. Minor amounts of the conjugates of 5- ; 6-hydroxy-fluvastatin as well as the 4,5pentanoic acid derivative, the threo-isomer ; the trans-lactone of fluvastatin were detected in plasma.
- 5-hydroxy-fluvastatin [endoplasmic_reticulum] <=> 5-hydroxy-fluvastatin [cytoplasm]. 5OHFVSitr, no gene assigned.
- 5-hydroxy-fluvastatin [cytoplasm] + ATP [cytoplasm] + H2O [cytoplasm] => 5-hydroxy-fluvastatin [extracellular] + ADP [cytoplasm] + H+ [cytoplasm] + Orthophosphate [cytoplasm]. efflux of 5-hydroxy-fluvastatin into bile for excretion into faeces, no gene assigned.
- 6-beta-OH-gliclazide + Uridine-5'-Diphosphate-Glucuronate => 6-beta-OH-gliclazide-glucuronide + H+ + Uridine Diphosphate in the endoplasmic_reticulum. glucuronidation of 6-beta-OH-gliclazide-glucuronide in hepatocytes, no gene assigned. PMID 3984386.
- 6-beta-OH-gliclazide-glucuronide [endoplasmic_reticulum] <=> 6-beta-OH-gliclazide-glucuronide [cytoplasm]. 6BHGLZGLCitr, no gene assigned.
- 6-beta-OH-gliclazide-glucuronide [cytoplasm] + ATP [cytoplasm] + H2O [cytoplasm] => 6-beta-OH-gliclazide-glucuronide [extracellular] + ADP [cytoplasm] + H+ [cytoplasm] + Orthophosphate [cytoplasm]. excretion of 6-beta-OH-gliclazide-glucuronide into bile, no gene assigned. Gliclazide is extensively metabolized by the liver; its metabolites are excreted in both urine (60-70%) ; feces (10-20%). Gliclazide undergoes extensive hepatic metabolic biotransformation to give seven inactive metabolites. These metabolites are excreted in urine ; feces.
- 6-beta-OH-gliclazide-glucuronide [cytoplasm] <=> 6-beta-OH-gliclazide-glucuronide [extracellular]. excretion of 6-beta-OH-gliclazide-glucuronide into hepatic vein, no gene assigned.
- 6-beta-OH-gliclazide [endoplasmic_reticulum] <=> 6-beta-OH-gliclazide [cytoplasm]. 6BHGLZitr, no gene assigned.
- 6-beta-OH-gliclazide [cytoplasm] + ATP [cytoplasm] + H2O [cytoplasm] => 6-beta-OH-gliclazide [extracellular] + ADP [cytoplasm] + H+ [cytoplasm] + Orthophosphate [cytoplasm]. excretion of 6-beta-OH-gliclazide into bile, no gene assigned. Gliclazide is extensively metabolized by the liver; its metabolites are excreted in both urine (60-70%) ; feces (10-20%). Gliclazide undergoes extensive hepatic metabolic biotransformation to give seven inactive metabolites. These metabolites are excreted in urine ; feces.
- 6-beta-OH-gliclazide [cytoplasm] <=> 6-beta-OH-gliclazide [extracellular]. excretion of 6-beta-OH-gliclazide into hepatic vein, no gene assigned.
- 5-hydroxy-fluvastatin + Uridine-5'-Diphosphate-Glucuronate => 6-hydroxy-fluvastatin-glucuronide + H+ + Uridine Diphosphate in the endoplasmic_reticulum. glucuronidation of 6-hydroxy-fluvastatin, no gene assigned. PMID 8104114.
- 6-hydroxy-fluvastatin-glucuronide [cytoplasm] <=> 6-hydroxy-fluvastatin-glucuronide [endoplasmic_reticulum]. 6OHFVSGLUitr, no gene assigned.
- 6-hydroxy-fluvastatin-glucuronide [cytoplasm] <=> 6-hydroxy-fluvastatin-glucuronide [extracellular]. exit of 6-hydroxy-fluvastatin-glucuronide into hepatic vein for excretion in urine, no gene assigned. Minor amounts of the conjugates of 5- ; 6-hydroxy-fluvastatin as well as the 4,5pentanoic acid derivative, the threo-isomer ; the trans-lactone of fluvastatin were detected in plasma.
- 7-beta-OH-gliclazide + Uridine-5'-Diphosphate-Glucuronate => 7-beta-OH-gliclazide-glucuronide + H+ + Uridine Diphosphate in the endoplasmic_reticulum. glucuronidation of 7-beta-OH-gliclazide-glucuronide in hepatocytes, no gene assigned. PMID 3984386.
- 7-beta-OH-gliclazide-glucuronide [endoplasmic_reticulum] <=> 7-beta-OH-gliclazide-glucuronide [cytoplasm]. 7BHGLZGLCitr, no gene assigned.
- 7-beta-OH-gliclazide-glucuronide [cytoplasm] + ATP [cytoplasm] + H2O [cytoplasm] => 7-beta-OH-gliclazide-glucuronide [extracellular] + ADP [cytoplasm] + H+ [cytoplasm] + Orthophosphate [cytoplasm]. excretion of 7-beta-OH-gliclazide-glucuronide into bile, no gene assigned. Gliclazide is extensively metabolized by the liver; its metabolites are excreted in both urine (60-70%) ; feces (10-20%). Gliclazide undergoes extensive hepatic metabolic biotransformation to give seven inactive metabolites. These metabolites are excreted in urine ; feces.
- 7-beta-OH-gliclazide-glucuronide [cytoplasm] <=> 7-beta-OH-gliclazide-glucuronide [extracellular]. excretion of 7-beta-OH-gliclazide-glucuronide into hepatic vein, no gene assigned.
- 7-beta-OH-gliclazide [endoplasmic_reticulum] <=> 7-beta-OH-gliclazide [cytoplasm]. 7BHGLZitr, no gene assigned.
- 7-beta-OH-gliclazide [cytoplasm] + ATP [cytoplasm] + H2O [cytoplasm] => 7-beta-OH-gliclazide [extracellular] + ADP [cytoplasm] + H+ [cytoplasm] + Orthophosphate [cytoplasm]. excretion of 7-beta-OH-gliclazide into bile, no gene assigned. Gliclazide is extensively metabolized by the liver; its metabolites are excreted in both urine (60-70%) ; feces (10-20%). Gliclazide undergoes extensive hepatic metabolic biotransformation to give seven inactive metabolites. These metabolites are excreted in urine ; feces.
- 7-beta-OH-gliclazide [cytoplasm] <=> 7-beta-OH-gliclazide [extracellular]. excretion of 7-beta-OH-gliclazide into hepatic vein, no gene assigned.
- acetaminophen-glutathione-conjugate [extracellular] <=> acetaminophen-glutathione-conjugate [cytoplasm]. uptake of acetaminophen-glutathione-conjugate into the enterocytes, no gene assigned. PMID 533560.
- acetaminophen-glutathione-conjugate [cytoplasm] <=> acetaminophen-glutathione-conjugate [endoplasmic_reticulum]. ACMPGLUTitr, no gene assigned.
- acetaminophen-glutathione-conjugate => cysteine-conjugate-acetaminophen + L-Glutamate + Glycine in the endoplasmic_reticulum. ACMPGLUTTRsc, no gene assigned.
- cysteine-conjugate-acetaminophen [endoplasmic_reticulum] <=> cysteine-conjugate-acetaminophen [cytoplasm]. CYSACMPitr, no gene assigned.
- ATP [cytoplasm] + cysteine-conjugate-acetaminophen [cytoplasm] + H2O [cytoplasm] => ADP [cytoplasm] + cysteine-conjugate-acetaminophen [extracellular] + H+ [cytoplasm] + Orthophosphate [cytoplasm]. efflux of cysteine-conjugate-acetaminophen into hepatic vein, no gene assigned. The urinary metabolites after a therapeutic dose of paracetamol were identified as free paracetamol, paracetamol sulphate, 3-hydroxy-paracetamol-3-sulphate, 3-methoxy-paracetamol sulphate, paracetamol glucuronide, 3-methoxy-paracetamol glucuronide, paracetamol 3-cysteine conjugate ; paracetamol 3-mercapturate.
- Glycine [endoplasmic_reticulum] <=> Glycine [cytoplasm]. GLYitr, no gene assigned.
- AM9 (cyclosporine) + H+ + NADPH + Oxygen => AM19 (cyclosporine) + H2O + NADP+ in the endoplasmic_reticulum. oxidation of AM9 to AM19 (cyclosporine) in hepatocytes, no gene assigned. Christians et al. (1991e) proposed a metabolic pathway after metabolism of cyclosporin metabolites with a defined structure by human liver microsomes, identification of the metabolites generated ; further metabolism of these isolated metabolites. 1986). It consists of four main branches originating from metabolites AM l, AM9, AM lc ; AM4N of which AM 1, AM9 ; AM4N are considered to be first generation metabolites, originating directly from cyclosporin.
- AM19 (cyclosporine) [endoplasmic_reticulum] <=> AM19 (cyclosporine) [cytoplasm]. AM19CSitr, no gene assigned.
- AM19 (cyclosporine) [cytoplasm] + ATP [cytoplasm] + H2O [cytoplasm] => ADP [cytoplasm] + AM19 (cyclosporine) [extracellular] + H+ [cytoplasm] + Orthophosphate [cytoplasm]. efflux of AM19-cyclosporine into bile, no gene assigned.
- AM19 (cyclosporine) [cytoplasm] <=> AM19 (cyclosporine) [extracellular]. efflux of AM19-cyclosporine into hepatic vein, no gene assigned.
- AM1Ac (cyclosporine) [cytoplasm] <=> AM1Ac (cyclosporine) [endoplasmic_reticulum]. AM1ACCSitr, no gene assigned.
- AM1Ac (cyclosporine) [cytoplasm] <=> AM1Ac (cyclosporine) [extracellular]. efflux of AM1Ac-cyclosporine into hepatic vein, no gene assigned.
- AM1 (cyclosporine) + NADP+ => AM1AL (cyclosporine) + H+ + NADPH in the cytoplasm. formation of AM1AL-cyclosporine in hepatocytes, no gene assigned. Christians et al. (1991e) proposed a metabolic pathway after metabolism of cyclosporin metabolites with a defined structure by human liver microsomes, identification of the metabolites generated ; further metabolism of these isolated metabolites. 1986). It consists of four main branches originating from metabolites AM l, AM9, AM lc ; AM4N of which AM 1, AM9 ; AM4N are considered to be first generation metabolites, originating directly from cyclosporin.
- AM1AL (cyclosporine) [cytoplasm] <=> AM1AL (cyclosporine) [endoplasmic_reticulum]. AM1ALCSitr, no gene assigned.
- AM1AL (cyclosporine) + NADPH + Oxygen => AM1A (cyclosporine) + H2O + NADP+ in the endoplasmic_reticulum. formation of AM1A-cyclosporine in hepatocytes, no gene assigned.
- AM1A (cyclosporine) [endoplasmic_reticulum] <=> AM1A (cyclosporine) [cytoplasm]. AM1ACSitr, no gene assigned.
- S-Adenosyl-L-Homocysteine + AM1A (cyclosporine) + H+ => AM1A4N (cyclosporine) + S-Adenosyl-L-Methionine in the cytoplasm. demethylation of AM1A to AM1A4N in hepatocytes, no gene assigned.
- AM1A4N (cyclosporine) [cytoplasm] + ATP [cytoplasm] + H2O [cytoplasm] => ADP [cytoplasm] + AM1A4N (cyclosporine) [extracellular] + H+ [cytoplasm] + Orthophosphate [cytoplasm]. efflux of AM1A4N-cyclosporine into bile, no gene assigned.
- 2 S-Adenosyl-L-Methionine + H2O + des-isoproylpropionic-acid-fluvastatin-CoA => 2 S-Adenosyl-L-Homocysteine + CoA + 2 H+ + des-isoproylpropionic-acid-fluvastatin in the cytoplasm. thioesterase/ hydrolase for release of des-isoproylpropionic-acid-fluvastatin in hepatocytes, no gene assigned.
- S-Adenosyl-L-Homocysteine + AM1c9 (cyclosporine) + H+ => AM1c4N9 (cyclosporine) + S-Adenosyl-L-Methionine in the cytoplasm. demethylation of AM1c9 to AM1c4N9 in hepatocytes (alternative mechanism), no gene assigned.
- AM1c4N9 (cyclosporine) [cytoplasm] + ATP [cytoplasm] + H2O [cytoplasm] => ADP [cytoplasm] + AM1c4N9 (cyclosporine) [extracellular] + H+ [cytoplasm] + Orthophosphate [cytoplasm]. efflux of AM1c4N9-cyclosporine into bile, no gene assigned.
- S-Adenosyl-L-Homocysteine + AM9 (cyclosporine) + H+ => AM4N9 (cyclosporine) + S-Adenosyl-L-Methionine in the cytoplasm. demethylation of AM9 to AM4N9 in hepatocytes, no gene assigned.
- AM4N9 (cyclosporine) [endoplasmic_reticulum] <=> AM4N9 (cyclosporine) [cytoplasm]. AM4N9CSitr, no gene assigned.
- AM4N9 (cyclosporine) [cytoplasm] <=> AM4N9 (cyclosporine) [extracellular]. efflux of AM4N9-cyclosporine into hepatic vein, no gene assigned.
- AM4N9 (cyclosporine) [cytoplasm] + ATP [cytoplasm] + H2O [cytoplasm] => ADP [cytoplasm] + AM4N9 (cyclosporine) [extracellular] + H+ [cytoplasm] + Orthophosphate [cytoplasm]. efflux of AM4N9-cyclosporine into bile, no gene assigned.
- S-Adenosyl-L-Homocysteine + cyclosporine + H+ => AM4N (cyclosporine) + S-Adenosyl-L-Methionine in the cytoplasm. demethylation of cyclosporine to AM4N in hepatocytes, no gene assigned.
- AM4N (cyclosporine) [cytoplasm] <=> AM4N (cyclosporine) [endoplasmic_reticulum]. AM4NCSitr, no gene assigned.
- AM4N (cyclosporine) + H+ + NADPH + Oxygen => AM4N9 (cyclosporine) + H2O + NADP+ in the endoplasmic_reticulum. oxidation of AM4N to AM4N9 in hepatocytes, no gene assigned. Christians et al. (1991e) proposed a metabolic pathway after metabolism of cyclosporin metabolites with a defined structure by human liver microsomes, identification of the metabolites generated ; further metabolism of these isolated metabolites. 1986). It consists of four main branches originating from metabolites AM l, AM9, AM lc ; AM4N of which AM 1, AM9 ; AM4N are considered to be first generation metabolites, originating directly from cyclosporin.
- AM4N (cyclosporine) [cytoplasm] + ATP [cytoplasm] + H2O [cytoplasm] => ADP [cytoplasm] + AM4N (cyclosporine) [extracellular] + H+ [cytoplasm] + Orthophosphate [cytoplasm]. efflux of AM4N-cyclosporine into bile, no gene assigned.
- AM4N (cyclosporine) [cytoplasm] <=> AM4N (cyclosporine) [extracellular]. efflux of AM4N (cyclosporine) into portal blood, no gene assigned.
- des-isoproylpropionic-acid-fluvastatin [cytoplasm] <=> des-isoproylpropionic-acid-fluvastatin [extracellular]. exit of des-isoproylpropionic-acid-fluvastatin into hepatic vein, no gene assigned. not detetcted in urine but found in plasma. Minor amounts of the conjugates of 5- ; 6-hydroxy-fluvastatin as well as the 4,5pentanoic acid derivative, the threo-isomer ; the trans-lactone of fluvastatin were detected in plasma.
- AM1A (cyclosporine) [cytoplasm] + ATP [cytoplasm] + H2O [cytoplasm] => ADP [cytoplasm] + AM1A (cyclosporine) [extracellular] + H+ [cytoplasm] + Orthophosphate [cytoplasm]. efflux of AM1A-cyclosporine into bile, no gene assigned.
- AM1A (cyclosporine) [cytoplasm] <=> AM1A (cyclosporine) [extracellular]. efflux of AM1A (cyclosporine) into portal blood, no gene assigned.
- AM1AL (cyclosporine) [cytoplasm] + ATP [cytoplasm] + H2O [cytoplasm] => ADP [cytoplasm] + AM1AL (cyclosporine) [extracellular] + H+ [cytoplasm] + Orthophosphate [cytoplasm]. efflux of AM1AL-cyclosporine into bile, no gene assigned.
- AM1AL (cyclosporine) [cytoplasm] <=> AM1AL (cyclosporine) [extracellular]. efflux of AM1AL (cyclosporine) into portal blood, no gene assigned.
- AM1c-glucuronide (cyclosporine) [cytoplasm] <=> AM1c-glucuronide (cyclosporine) [endoplasmic_reticulum]. AM1CGLCitr, no gene assigned.
- AM1c-glucuronide (cyclosporine) [cytoplasm] + ATP [cytoplasm] + H2O [cytoplasm] => ADP [cytoplasm] + AM1c-glucuronide (cyclosporine) [extracellular] + H+ [cytoplasm] + Orthophosphate [cytoplasm]. efflux of AM1c-glucuronide into bile, no gene assigned.
- AM1 (cyclosporine) [cytoplasm] + ATP [cytoplasm] + H2O [cytoplasm] => ADP [cytoplasm] + AM1 (cyclosporine) [extracellular] + H+ [cytoplasm] + Orthophosphate [cytoplasm]. efflux of AM1-cyclosporine into bile, no gene assigned.
- AM1 (cyclosporine) [cytoplasm] <=> AM1 (cyclosporine) [extracellular]. efflux of AM1 (cyclosporine) into portal blood, no gene assigned.
- AM9 (cyclosporine) [endoplasmic_reticulum] <=> AM9 (cyclosporine) [cytoplasm]. AM9CSAitr, no gene assigned.
- AM9 (cyclosporine) [cytoplasm] + ATP [cytoplasm] + H2O [cytoplasm] => ADP [cytoplasm] + AM9 (cyclosporine) [extracellular] + H+ [cytoplasm] + Orthophosphate [cytoplasm]. efflux of AM9-cyclosporine into bile, no gene assigned.
- AM9 (cyclosporine) [cytoplasm] <=> AM9 (cyclosporine) [extracellular]. efflux of AM9 (cyclosporine) into portal blood, no gene assigned.
- Methyl-hydroxy-gliclazide + Oxygen => carboxy-gliclazide + H2O + H+ in the endoplasmic_reticulum. oxidation of methyl-hydroxy-gliclazide to carboxy-gliclazide in hepatocytes, no gene assigned.
- carboxy-gliclazide [endoplasmic_reticulum] <=> carboxy-gliclazide [cytoplasm]. CRGLZitr, no gene assigned.
- ATP [cytoplasm] + carboxy-gliclazide [cytoplasm] + H2O [cytoplasm] => ADP [cytoplasm] + carboxy-gliclazide [extracellular] + H+ [cytoplasm] + Orthophosphate [cytoplasm]. excretion of carboxy-gliclazide into bile, no gene assigned. Gliclazide is extensively metabolized by the liver; its metabolites are excreted in both urine (60-70%) ; feces (10-20%). Gliclazide undergoes extensive hepatic metabolic biotransformation to give seven inactive metabolites. These metabolites are excreted in urine ; feces.
- carboxy-gliclazide [cytoplasm] <=> carboxy-gliclazide [extracellular]. excretion of carboxy-gliclazide into hepatic vein, no gene assigned.
- deoxy-fluvastatin-dinor [cytoplasm] <=> deoxy-fluvastatin-dinor [peroxisome]. DEOXFVSitx, no gene assigned.
- deoxy-fluvastatin-dinor [cytoplasm] <=> deoxy-fluvastatin-dinor [extracellular]. exit of deoxy-fluvastatin-dinor into hepatic vein for excretion in urine, no gene assigned. Minor amounts of the conjugates of 5- ; 6-hydroxy-fluvastatin as well as the 4,5pentanoic acid derivative, the threo-isomer ; the trans-lactone of fluvastatin were detected in plasma.
- 31-O-Desmethyl,19-Hydroxy,37, 39-Epoxy-tacrolimus [cytoplasm] <=> 31-O-Desmethyl,19-Hydroxy,37, 39-Epoxy-tacrolimus [endoplasmic_reticulum]. EPOXTACitr, no gene assigned.
- ATP [cytoplasm] + 31-O-Desmethyl,19-Hydroxy,37, 39-Epoxy-tacrolimus [cytoplasm] + H2O [cytoplasm] => ADP [cytoplasm] + 31-O-Desmethyl,19-Hydroxy,37, 39-Epoxy-tacrolimus [extracellular] + H+ [cytoplasm] + Orthophosphate [cytoplasm]. efflux of 31-O-Desmethyl,19-Hydroxy,37, 39-Epoxy-tacrolimus into bile, no gene assigned. During an 11-day period, 78 to 95% of the oral dose was excreted predominantly in the feces (urinary excretion accounted for less than 3% of total radioactivity). In both urine ; feces, only trace amounts of unchanged drug were detected (0.3 ; 0.5%, respectively) indicating extensive metabolism. These data indicate that bile is the principal route of elimination. Renal clearance accounts for less than 1% of the total body clearance, suggesting that renal impairment is unlikely to affect the disposition of tacrolimus. The metabolites found in blood were demethyl-tacrolimus ; demethyl-hydroxy-ta
- 31-O-Desmethyl,19-Hydroxy,37, 39-Epoxy-tacrolimus [cytoplasm] => 31-O-Desmethyl,19-Hydroxy,37, 39-Epoxy-tacrolimus [extracellular]. exit of 31-O-Desmethyl,19-Hydroxy,37, 39-Epoxy-tacrolimus into hepatic vein, no gene assigned. During an 11-day period, 78 to 95% of the oral dose was excreted predominantly in the feces (urinary excretion accounted for less than 3% of total radioactivity). In both urine ; feces, only trace amounts of unchanged drug were detected (0.3 ; 0.5%, respectively) indicating extensive metabolism. These data indicate that bile is the principal route of elimination. Renal clearance accounts for less than 1% of the total body clearance, suggesting that renal impairment is unlikely to affect the disposition of tacrolimus. The metabolites found in blood were demethyl-tacrolimus ; demethyl-hydroxy-ta
- ATP + CoA + fluvastatin => AMP + fluvastatin-CoA form + Diphosphate in the cytoplasm. FVSCOAhc, no gene assigned.
- fluvastatin-CoA form [cytoplasm] <=> fluvastatin-CoA form [peroxisome]. FVSCOAitx, no gene assigned.
- 4 CoA + fluvastatin-CoA form + 4 NAD+ + NADPH + 2 Oxygen => 4 Acetyl Coenzyme A + 2 Hydrogen Peroxide + 2 H2O + 4 H+ + 4 NADH + NADP+ + des-isoproylpropionic-acid-fluvastatin-CoA in the peroxisome. beta oxidation (4 cycles) & CYP oxidation of fluvastatin-CoA to des-isoproylpropionic-acid-fluvastatin-CoA in hepatocytes (EC 1.3.3.6, 4.2.1.17, 1.1.1.35, 2.3.1.16, 1.14.13.-), encoded by ACOX1 or EHHADH or HSD17B4 or ACAA1 or CYP2C9.
- des-isoproylpropionic-acid-fluvastatin-CoA [peroxisome] <=> des-isoproylpropionic-acid-fluvastatin-CoA [cytoplasm]. PROFVSCOAitx, no gene assigned.
- fluvastatin [cytoplasm] <=> fluvastatin [endoplasmic_reticulum]. FVSitr, no gene assigned.
- fluvastatin + Uridine-5'-Diphosphate-Glucuronate => fluvstatin-glucuronide + H+ + Uridine Diphosphate in the endoplasmic_reticulum. glucuronidation of fluvastatin, no gene assigned.
- fluvstatin-glucuronide => D-Glucuronate + trans-lactone-fluvastatin in the endoplasmic_reticulum. spontaneous conversion of glucuronide to trans-lactone-fluvastatin in hepatocytes, no gene assigned.
- H2O + trans-lactone-fluvastatin => fluvastatin in the endoplasmic_reticulum. hydrolysis of lactone to fluvastatin in hepatocytes, no gene assigned.
- trans-lactone-fluvastatin [endoplasmic_reticulum] <=> trans-lactone-fluvastatin [cytoplasm]. TLACFVSitr, no gene assigned.
- trans-lactone-fluvastatin [cytoplasm] <=> trans-lactone-fluvastatin [extracellular]. exit of trans-lactone-fluvastatin into hepatic vein for excretion in urine, no gene assigned. Minor amounts of the conjugates of 5- ; 6-hydroxy-fluvastatin as well as the 4,5pentanoic acid derivative, the threo-isomer ; the trans-lactone of fluvastatin were detected in plasma.
- fluvastatin [cytoplasm] <=> fluvastatin [peroxisome]. FVSitx, no gene assigned.

Subsystem: Drug metabolism